# Carbon fixation pathways in prokaryotes - Halanaeroarchaeum sulfurireducens M27-SA2
KEGG pathway hsf00720
Organism: Halanaeroarchaeum sulfurireducens M27-SA2 (Prokaryotes > Archaea > Methanobacteriota > Halanaeroarchaeum)
Derived from the reference map by orthology, which does not show that the pathway is active here.
Class: Metabolism > Energy metabolism

Carbon fixation is an important pathway for autotrophs living in various environments. Plants and cyanobacteria fix CO2 as organic compounds using solar energy mainly by the reductive pentose phosphate cycle (also called Calvin cycle, Calvin-Benson cycle, or Calvin-Benson-Bassham cycle). There are, at least, five additional carbon fixation pathways known to exist in autotrophic bacteria and archaea, which differ in reducing compounds, energy source, and oxygen sensitivity of enzymes. (i) The reductive citric acid cycle (Arnon-Buchanan cycle) is found in microaerophiles and anaerobes, such as green sulfur bacteria. In one complete turn of this cycle, four molecules of CO2 are fixed by the enzymes that are sensitive to oxygen, resulting in the production of one molecule of oxaloacetate, which is itself an intermediate of the cycle. (ii) The reductive acetyl-CoA pathway (Wood-Ljungdahl pathway) is found in strictly anaerobic bacteria and archaea (Proteobacteria, Planctomycetes, Spirochaetes, and Euryarchaeota), some of which are methane-forming. A bifunctional enzyme, carbon monoxide dehydrogenase/acetyl-CoA synthase, catalyzes the reactions from CO2 to CO and from CO2 to a methyl group, and then to generate acetyl-CoA. (iii) The 3-hydroxypropionate bicycle is found in some green non-sulphur bacteria of the family Chloroflexaceae. In one complete turn of this bicycle, three molecules of bicarbonate are converted into one molecule of pyruvate. In addition, this bicycle provides the secondary benefit of useful intermediates for biosynthesis: acetyl-CoA, glyoxylate, and succinyl-CoA. (iv) The hydroxypropionate-hydroxybutyrate cycle is found in aerobic Crenarchaeota, Acidianus, Metallosphaera, and Sulfolobales. Some of the intermediates and the carboxylation reactions are the same as in the 3-hydroxypropionate bicycle. One complete turn of this cycle generates two molecules of acetyl-CoA, one of which is reutilized in the the cycle and the other is removed for cell material biosynthesis. (v) The dicarboxylate-hydroxybutyrate cycle was named after its intermediates: succinate (a kind of dicarboxylate) and hydroxybutyrate. This cycle has been found only in Ignicoccus hospitals, a strictly anaerobic hyperthermophilic archaea. Recent genome study suggests that this cycle may exist in Desulfurococcales (to which Ignicoccus belongs) and Thermoproteales (a taxon close to the origin of archaea). The first half of the cycle, from acetyl-CoA to succinate-CoA, corresponds to the reductive citric acid cycle and the latter half of the cycle, from succinate-CoA to two molecules of acetyl-CoA, corresponds to the hydroxypropionate-hydroxybutyrate cycle.

Reactions:
- Succinate <=> Fumarate. Quinone + Succinate <=> Hydroquinone + Fumarate (R02164, EC 1.3.5.1). Catalysed by succinate dehydrogenase flavoprotein subunit: sdhA (HLASA_1566); succinate dehydrogenase iron-sulfur subunit: sdhB (HLASA_1565); succinate dehydrogenase cytochrome b subunit: sdhC (HLASA_1563).
- Fumarate <=> (S)-Malate. (S)-Malate <=> Fumarate + H2O (R01082, EC 4.2.1.2). Catalysed by fumarate hydratase, class II: fumC (HLASA_1077).
- Acetyl-CoA => Pyruvate. 2 Reduced ferredoxin + Acetyl-CoA + CO2 + 2 H+ <=> 2 Oxidized ferredoxin + Pyruvate + CoA (R01196, EC 1.2.7.1). Catalysed by pyruvate ferredoxin oxidoreductase alpha subunit: porA1 (HLASA_0490), korA (HLASA_1456); pyruvate ferredoxin oxidoreductase beta subunit: porB1 (HLASA_0489), korB (HLASA_1457); pyruvate ferredoxin oxidoreductase delta subunit: porD (HLASA_0491); pyruvate ferredoxin oxidoreductase gamma subunit: porG (HLASA_0492).
- Pyruvate => Phosphoenolpyruvate. ATP + Pyruvate + H2O <=> AMP + Phosphoenolpyruvate + Orthophosphate (R00199, EC 2.7.9.2). Catalysed by pyruvate, water dikinase: ppsA (HLASA_0639).
- Oxaloacetate => (S)-Malate. (S)-Malate + NAD+ <=> Oxaloacetate + NADH + H+ (R00342, EC 1.1.1.37). Catalysed by malate dehydrogenase: mdhA (HLASA_0041).
